staphylopine biosynthesis in an organism or community that the file does not name
Subsystem of GCA_014931415.1 (dienerlab/2026_strain_course), a genome-scale metabolic model of an organism or community that the file does not name. It holds 5 reactions and 2 genes.

reaction | equation | compartment | EC | gene rule | PMID
rxn00417_c0: glutamine racemase | L-Glutamine ⇌ D-Glutamine | cytosol | 5.1.1.10, 5.1.1.1 | CP063121_1_1172 or CP063121_1_1561 | -
rxn00425_c0: serine racemase | L-Serine ⇌ D-Serine | cytosol | 5.1.1.10, 5.1.1.1 | CP063121_1_1172 or CP063121_1_1561 | -
rxn00472_c0: ornithine racemase | Ornithine ⇌ D-Ornithine | cytosol | 5.1.1.10, 5.1.1.1 | CP063121_1_1172 or CP063121_1_1561 | -
rxn00652_c0: 2-Amino-3-mercaptopropionic acid racemase | L-Cysteine ⇌ D-Cysteine | cytosol | 5.1.1.10, 5.1.1.1 | CP063121_1_1172 or CP063121_1_1561 | -
rxn05955_c0: amino-acid racemase | L-Amino acid ⇌ D-Amino acid | cytosol | 5.1.1.10, 5.1.1.1 | CP063121_1_1172 or CP063121_1_1561 | -

Genes: CP063121_1_1172, CP063121_1_1561